Streptococcus_vestibularis (ChildrenGutMicrobialGEMs): Propanoate metabolism
Organism: Streptococcus vestibularis
3 reactions.

reaction | equation | compartment | EC | gene rule | PMID
rxn04794: Acetyl-CoA:formate C-acetyltransferase | CoA + 2-Oxobutyrate <-> Formate + Propionyl-CoA | cytosol | 2.3.1.- | - | -
rxn00670: acetyl-CoA:phosphate acetyltransferase | H+ + Phosphate + Propionyl-CoA <-> CoA + Propionyl phosphate | cytosol | 2.3.1.- | - | -
rxn00985: ATP:acetate phosphotransferase | H+ + ATP + Propionate <-> ADP + Propionyl phosphate | cytosol | 2.7.2.1 | - | -